# Other glycan degradation - Escherichia coli K-12 MDS42
KEGG pathway ecok00511
Organism: Escherichia coli K-12 MDS42 (Prokaryotes > Bacteria > Enterobacteria > Escherichia)
Projected from a reference pathway through KEGG orthologs, so not all of it need apply to this organism.
Class: Metabolism > Glycan biosynthesis and metabolism

Genes
- lacZ (ECMDS42_0266): beta-D-galactosidase [K01190; EC 3.2.1.23]
- ebgA (ECMDS42_2545): cryptic beta-D-galactosidase, alpha subunit [K12111; EC 3.2.1.23]
- ebgC (ECMDS42_2546): cryptic beta-D-galactosidase, beta subunit [K12112]
